cdm-EX_zn2_e1-no_metals_zincContext_Model (extrevaro/e-merlin): Threonine and Lysine Metabolism
Organism: Pseudomonas putida KT2440
14 reactions and 18 genes.
The model file names no subsystems; reactions are grouped by the subsystem or pathway that their identifiers have in BiGG, VMH, KEGG or MetaCyc, so a group may be only a fragment of its pathway.

reaction | equation | compartment | EC | gene rule | PMID
Aspartate kinase | ATP C10H12N5O13P3 + L-Aspartate ⇌ 4-Phospho-L-aspartate + ADP C10H12N5O10P2 | cytosol | 2.7.2.4 | PP_4473 | -
Aspartate-semialdehyde dehydrogenase | L-Aspartate 4-semialdehyde + NADP+ + Phosphate ⇌ 4-Phospho-L-aspartate + H+ + NADPH | cytosol | 1.2.1.11 | PP_1989 | -
Homoserine dehydrogenase (NADPH) | L-Homoserine + NADP+ ⇌ L-Aspartate 4-semialdehyde + H+ + NADPH | cytosol | 1.1.1.3 | PP_0664 or PP_1470 | -
Dihydrodipicolinate synthase | L-Aspartate 4-semialdehyde + Pyruvate → 2,3-Dihydrodipicolinate + H+ + 2 H2O | cytosol | - | PP_1237 | -
Dihydrodipicolinate reductase (NADPH) | 2,3-Dihydrodipicolinate + H+ + NADPH → NADP+ + 2,3,4,5-Tetrahydrodipicolinate | cytosol | 1.3.1.26 | PP_4725 | -
Tetrahydrodipicolinate succinylase | H2O + Succinyl-CoA + 2,3,4,5-Tetrahydrodipicolinate → CoA + N-Succinyl-2-L-amino-6-oxoheptanedioate | cytosol | 2.3.1.117 | PP_1530 | -
Succinyldiaminopimelate transaminase | 2-Oxoglutarate + N-Succinyl-LL-2,6-diaminoheptanedioate ⇌ L-Glutamate + N-Succinyl-2-L-amino-6-oxoheptanedioate | cytosol | 2.6.1.17 | PP_1588 or PP_4481 | -
Succinyl-diaminopimelate desuccinylase | H2O + N-Succinyl-LL-2,6-diaminoheptanedioate → LL-2,6-Diaminoheptanedioate + Succinate | cytosol | 3.5.1.18 | PP_1525 | -
Diaminopimelate epimerase | LL-2,6-Diaminoheptanedioate ⇌ Meso-2,6-Diaminoheptanedioate | cytosol | 5.1.1.7 | PP_3790 or PP_5228 | -
Diaminopimelate decarboxylase | Meso-2,6-Diaminoheptanedioate + H+ → CO2 + L-Lysine | cytosol | 4.1.1.20 | PP_2077 or PP_5227 | -
Lysine decarboxylase | H+ + L-Lysine → 1,5-Diaminopentane + CO2 | cytosol | 4.1.1.18 | PP_4140 | -
L-allo-Threonine Aldolase | L-Allo-threonine ⇌ Acetaldehyde + Glycine | cytosol | - | PP_0321 | -
Threonine aldolase | L-Threonine ⇌ Acetaldehyde + Glycine | cytosol | 4.1.2.48, 4.1.2.5 | PP_0321 | -
Threonine synthase | H2O + O-Phospho-L-homoserine → Phosphate + L-Threonine | cytosol | 4.2.3.1 | PP_0662 or PP_1471 | -